De Novo Triacylglycerol Biosynthesis TG(18:0/22:0/20:3(8Z,11Z,14Z)) (SMP0033022, PW033924)

Organism: Homo sapiens
Category: Metabolite Pathway / Metabolic

Summary
A triglyceride (TG, triacylglycerol, TAG, or triacylglyceride) is an ester derived from glycerol and three fatty acids. Triglycerides are the main constituents of body fat in humans and other animals, as well as vegetable fat. They are also present in the blood to enable the bidirectional transference of adipose fat and blood glucose from the liver, and are a major component of human skin oils. (Wikipedia) De novo biosynthesis of triglycerides is also known as the phosphatidic acid pathway, and it is mainly associated with the liver and adipose tissue. All membrane-localized enzymes are coloured dark green in the image. First, dihydroxyacetone phosphate (or glycerone phosphate) from glycolysis is used by the cytosolic enzyme glycerol-3-phosphate dehydrogenase [NAD(+)] to synthesize sn-glycerol 3-phosphate. Second, the mitochondrial outer membrane enzyme glycerol-3-phosphate acyltransferase esterifies an acyl-group to the sn-1 position of sn-glycerol 3-phosphate to form 1-acyl-sn-glycerol 3-phosphate (lysophosphatidic acid or LPA). The next three steps are localized to the endoplasmic reticulum membrane. The enzyme 1-acyl-sn-glycerol-3-phosphate acyltransferase converts LPA into phosphatidic acid (1,2-diacyl-sn-glycerol 3-phosphate) by esterifying an acyl-group to the sn-2 position of the glycerol backbone. Next, magnesium-dependent phosphatidate phosphatase catalyzes the conversion of phosphatidic acid into diacylglycerol. Last, the enzyme diacylglycerol O-acyltransferase synthesizes triacylglycerol from diacylglycerol and a fatty acyl-CoA.

Reactions
1. NADH + Dihydroxyacetone phosphate + Hydrogen Ion => NAD + Glycerol 3-phosphate; catalyst: Glycerol-3-phosphate dehydrogenase [NAD(+)], cytoplasmic (GPD1)
2. Stearoyl-CoA + Glycerol 3-phosphate => Coenzyme A + LPA(18:0/0:0); catalyst: Glycerol-3-phosphate acyltransferase 1, mitochondrial (GPAM)
3. LPA(18:0/0:0) + Docosanoyl-CoA => Coenzyme A + PA(18:0/22:0); catalyst: 1-acyl-sn-glycerol-3-phosphate acyltransferase alpha (AGPAT1)
4. Water + PA(18:0/22:0) => DG(18:0/22:0/0:0) + Phosphate; catalyst: Phosphatidate phosphatase LPIN1 (LPIN1)
5. DG(18:0/22:0/0:0) + Dihomo-gamma-Linolenoyl-CoA => Coenzyme A + TG(18:0/22:0/20:3(8Z,11Z,14Z)); catalyst: Diacylglycerol O-acyltransferase 1 (DGAT1)

Linked pathways
Glycolysis via Dihydroxyacetone phosphate

Proteins
Glycerol-3-phosphate acyltransferase 1, mitochondrial (GPAM, Q9HCL2); Glycerol-3-phosphate dehydrogenase [NAD(+)], cytoplasmic (GPD1, P21695); 1-acyl-sn-glycerol-3-phosphate acyltransferase alpha (AGPAT1, Q99943); Diacylglycerol O-acyltransferase 1 (DGAT1, O75907); Phosphatidate phosphatase LPIN1 (LPIN1, Q14693)

Metabolites
Coenzyme A; DG(18:0/22:0/0:0); Dihomo-gamma-Linolenoyl-CoA; Dihydroxyacetone phosphate; Docosanoyl-CoA; Glycerol 3-phosphate; Hydrogen Ion; LPA(18:0/0:0); NAD; NADH; PA(18:0/22:0); Phosphate; Stearoyl-CoA; TG(18:0/22:0/20:3(8Z,11Z,14Z)); Water

References
PMID 18238778, PMID 21873652, PMID 16214399, PMID 8944226, PMID 24549054, PMID 7772607, PMID 14702039, PMID 17974005